KBase model GCF_000009985.1: Pantothenate and CoA biosynthesis
Organism: Paramagnetospirillum magneticum AMB-1
11 reactions and 9 genes.
The model file names no subsystems; reactions are grouped by the subsystem or pathway that their identifiers have in BiGG, VMH, KEGG or MetaCyc, so a group may be only a fragment of its pathway.

1. CoA:apo-[acyl-carrier-protein] pantetheinephosphotransferase (rxn06023_c0), EC 2.7.8.-, 2.7.8.7
   CoA + apo-ACP <-> Adenosine 3-5-bisphosphate + ACP  (cytosol)
   Genes: AMB_RS11415

2. ATP:pantothenate 4'-phosphotransferase (rxn12510_c0), EC 2.7.1.33
   ATP + PAN <-> ADP + H+ + 4-phosphopantothenate  (cytosol)
   Genes: AMB_RS13935

3. (R)-4'-Phosphopantothenate:L-cysteine ligase (rxn09177_c0), EC 6.3.2.5
   CTP + L-Cysteine + 4-phosphopantothenate -> PPi + CMP + 2 H+ + (R)-4'-Phosphopantothenoyl-L-cysteine  (cytosol)
   Genes: AMB_RS01020

4. N-[(R)-4'-Phosphopantothenoyl]-L-cysteine carboxy-lyase (rxn02341_c0), EC 4.1.1.36
   H+ + (R)-4'-Phosphopantothenoyl-L-cysteine -> CO2 + Phosphopantetheine  (cytosol)
   Genes: AMB_RS01020

5. ATP:pantetheine-4'-phosphate adenylyltransferase (rxn02175_c0), EC 2.7.7.3
   ATP + Phosphopantetheine <-> PPi + Dephospho-CoA  (cytosol)
   Genes: AMB_RS12025

6. ATP:dephospho-CoA 3'-phosphotransferase (rxn00100_c0), EC 2.7.1.24
   ATP + Dephospho-CoA -> ADP + CoA + H+  (cytosol)
   Genes: AMB_RS23005

7. (R)-4'-Phosphopantothenate:L-cysteine ligase (rxn12512_c0), EC 6.3.2.5, 6.3.2.51
   ATP + L-Cysteine + 4-phosphopantothenate -> PPi + AMP + 2 H+ + (R)-4'-Phosphopantothenoyl-L-cysteine  (cytosol)
   Genes: AMB_RS01020

8. (R)-Pantoate:NADP+ 2-oxidoreductase (rxn01790_c0), EC 1.1.1.169
   NADP + Pantoate <-> NADPH + H+ + 2-Dehydropantoate  (cytosol)
   Genes: AMB_RS17750 or AMB_RS10015

9. 5,10-Methylenetetrahydrofolate:3-methyl-2-oxobutanoate hydroxymethyltransferase (rxn00912_c0), EC 2.1.2.11
   H2O + 3-Methyl-2-oxobutanoate + 5-10-Methylenetetrahydrofolate <-> Tetrahydrofolate + 2-Dehydropantoate  (cytosol)
   Genes: AMB_RS22110

10. 2,3-Dihydroxy-3-methylbutanoate:NADP+ oxidoreductase (isomerizing) (rxn02186_c0), EC 1.1.1.86
   NADPH + H+ + ALCTT <-> NADP + 2,3-Dihydroxy-isovalerate  (cytosol)
   Genes: AMB_RS17750

11. 2,3-Dihydroxy-3-methylbutanoate hydro-lyase (rxn00898_c0), EC 4.2.1.9
   2,3-Dihydroxy-isovalerate -> H2O + 3-Methyl-2-oxobutanoate  (cytosol)
   Genes: AMB_RS12770

Genes: AMB_RS01020, AMB_RS12770, AMB_RS23005, AMB_RS12025, AMB_RS11415, AMB_RS13935, AMB_RS17750, AMB_RS10015, AMB_RS22110